MEint14260Balanced (celawson87/reverseEcology): Pyridoxin (Vitamin B6) Biosynthesis
Organism: an organism or community that the file does not name
3 reactions and 3 genes.

1. Pyridoxamine-5'-phosphate:oxygen oxidoreductase (deaminating) (rxn00208), EC 1.4.3.5
   H2O + O2 + Pyridoxamine phosphate => NH3 + H2O2 + Pyridoxal phosphate  (cytoplasm)
   Genes: kb|g.236131.CDS.29

2. rxn05144
   Glyceraldehyde3-phosphate + L-Glutamine + D-Ribulose5-phosphate => 2 H+ + 3 H2O + Phosphate + L-Glutamate + Pyridoxal phosphate  (cytoplasm)
   Genes: kb|g.236131.CDS.1334 or kb|g.236131.CDS.1333

3. Pyridoxine 5-phosphate:oxygen oxidoreductase (deaminating) (rxn00209), EC 1.4.3.5
   O2 + Pyridoxine phosphate => H2O2 + Pyridoxal phosphate  (cytoplasm)
   Genes: kb|g.236131.CDS.29